Ubiquinone and other terpenoid-quinone biosynthesis in Pseudostreptobacillus hongkongensis
Subsystem of 1162717.3 (emmamglass/ProbioticsAndWomensHealth), a genome-scale metabolic model of Pseudostreptobacillus hongkongensis. It holds 11 reactions and 8 genes.
The model file names no subsystems; reactions are grouped by the subsystem or pathway that their identifiers have in BiGG, VMH, KEGG or MetaCyc, so a group may be only a fragment of its pathway.
Gene identifiers with a prefix, such as als:DJ013_00840, appear to be sequence matches in KEGG and can belong to other species.

1. R05614, EC 2.1.1.64
   2-Octaprenyl-3-methyl-5-hydroxy-6-methoxy-1,4-benzoquinone + S-Adenosyl-L-methionine <=> Ubiquinone-8 + S-Adenosyl-homocysteine + 3 H+  (cytosol)
   Genes: als:DJ013_00840 or llg:44548918_01295

2. S-Adenosyl-L-Methionine:3-(All-Trans-Octaprenyl)Benzene-1,2-Diol 2-O-Methyltransferase, EC 2.1.1.222
   2-Octaprenyl-6-hydroxyphenol + S-Adenosyl-L-methionine <=> 2-Octaprenyl-6-methoxyphenol + S-Adenosyl-homocysteine + H+  (cytosol)
   Genes: als:DJ013_00840 or llg:44548918_01295

3. S-Adenosyl-L-Methionine:3-Polyprenylcatechol 1-O-Methyltransferase;, EC 2.1.1.-, 2.1.1.222
   3-Polyprenylcatechol + S-Adenosyl-L-methionine <=> 2-Polyprenyl-6-methoxyphenol + S-Adenosyl-homocysteine + H+  (cytosol)
   Genes: als:DJ013_00840 or llg:44548918_01295

4. R08781, EC 2.1.1.114, 2.1.1.64
   2-Polyprenyl-3-methyl-5-hydroxy-6-methoxy-1,4-benzoquinone + S-Adenosyl-L-methionine <=> Q + S-Adenosyl-homocysteine  (cytosol)
   Genes: als:DJ013_00840 or llg:44548918_01295

5. R08774, EC 2.1.1.201
   2-Polyprenyl-6-methoxy-1,4-benzoquinone + S-Adenosyl-L-methionine <=> 2-Polyprenyl-3-methyl-6-methoxy-1,4-benzoquinone + S-Adenosyl-homocysteine + H+  (cytosol)
   Genes: nii:Nit79A3_2688 or cia:BEN51_02290

6. S-Adenosyl-L-Methione:Demethylmenaquinone Methyltransferase, EC 2.1.1.163
   2dmmq7 + S-Adenosyl-L-methionine <=> S-Adenosyl-homocysteine + H+ + mql7  (cytosol)
   Genes: nii:Nit79A3_2688 or cia:BEN51_02290

7. S-adenosyl-L-methione:demethylmenaquinol methyltransferase, EC 2.1.1.163
   Demethylmenaquinol + S-Adenosyl-L-methionine <=> S-Adenosyl-homocysteine + H+ + Menaquinol  (cytosol)
   Genes: nii:Nit79A3_2688 or cia:BEN51_02290

8. Nadh:Menaquinone Oxidoreductase, EC 1.6.5.2
   mql7 + NADH + H+ <=> Menaquinol + NAD  (cytosol)
   Genes: stv:V470_04215 or sig:N596_02930

9. Tyrosine Transaminase, EC 2.6.1.1, 2.6.1.5, 2.6.1.57
   L-Tyrosine + 2-Oxoglutarate <=> p-hydroxyphenylpyruvate + L-Glutamate  (cytosol)
   Genes: smf:Smon_0549 or mdv:C5Q96_00430

10. rxn03397_c, EC 2.1.1.201
   2-Octaprenyl-6-methoxy-1,4-benzoquinone + S-Adenosyl-L-methionine => 2-Octaprenyl-3-methyl-6-methoxy-1,4-benzoquinone + S-Adenosyl-homocysteine + H+  (cytosol)
   Genes: nii:Nit79A3_2688 or cia:BEN51_02290

11. rxn04674, EC 2.1.1.163
   Demethylphylloquinone + S-Adenosyl-L-methionine => Vitamin K1 + S-Adenosyl-homocysteine + H+  (cytosol)
   Genes: nii:Nit79A3_2688 or cia:BEN51_02290